One subsystem of AGORA2 Clostridium bartlettii DSM 16795, a genome-scale metabolic model of Clostridium bartlettii DSM 16795, version 2.01: 4 reactions and 4 genes.

1. UTP-Glucose-1-Phosphate Uridylyltransferase, EC 2.7.7.9
   D-Glucose 1-phosphate + H+ + UTP <-> Diphosphate + UDPglucose  (cytosol)
   Genes: 445973.7.peg.2397

2. UDPglucose 4-Epimerase, EC 5.1.3.2
   UDPglucose <-> UDP-D-galactose(2-)  (cytosol)
   Genes: 445973.7.peg.2219

3. b-galactosidase, EC 3.2.1.23
   H2O + Lactose -> D-Galactose + D-glucose  (cytosol)
   Genes: 445973.7.peg.44

4. Tagatose-bisphosphate aldolase, EC 4.1.2.40
   D-Tagatose 1,6-biphosphate <-> Dihydroxyacetone phosphate + Glyceraldehyde 3-phosphate  (cytosol)
   Genes: 445973.7.peg.2253

Genes: 445973.7.peg.2397, 445973.7.peg.44, 445973.7.peg.2253, 445973.7.peg.2219

Subsystem: Galactose metabolism